iAF692modified (desmondlun/MOST): Arginine and proline metabolism
Organism: an organism or community that the file does not name
19 reactions.
The model file names no subsystems; reactions are grouped by the subsystem or pathway that their identifiers have in BiGG, VMH, KEGG or MetaCyc, so a group may be only a fragment of its pathway.

- 5-Methylthioadenosine + Phosphate → 5-Methylthio-5-deoxy-D-ribose 1-phosphate + Adenine in the cytosol. 5 -methylthioadenosine phosphorylase (EC 2.4.2.28), no gene assigned.
- Ornithine → Ammonium + L-Proline in the cytosol. ornithine cyclodeaminase (EC 4.3.1.12), no gene assigned.
- H+ + Ornithine → CO2 + Putrescine in the cytosol. Ornithine Decarboxylase (EC 4.1.1.17), no gene assigned.
- 4-Aminobutanoate + 2-Oxoglutarate → L-Glutamate + Succinic semialdehyde in the cytosol. 4-aminobutyrate transaminase (EC 2.6.1.19), no gene assigned.
- ATP + L-Glutamate → ADP + L-Glutamate 5-phosphate in the cytosol. glutamate 5-kinase (EC 2.7.2.11), no gene assigned.
- L-Glutamate 5-phosphate + H+ + Nicotinamide adenine dinucleotide - reduced → L-Glutamate 5-semialdehyde + Nicotinamide adenine dinucleotide + Phosphate in the cytosol. glutamate-5-semialdehyde dehydrogenase (EC 1.2.1.41), no gene assigned.
- Acetyl-CoA + L-Glutamate → N-Acetyl-L-glutamate + Coenzyme A + H+ in the cytosol. N-acetylglutamate synthase (EC 2.3.1.1), no gene assigned.
- N-Acetyl-L-glutamate + ATP → N-Acetyl-L-glutamyl 5-phosphate + ADP in the cytosol. acetylglutamate kinase (EC 2.7.2.8), no gene assigned.
- N-Acetyl-L-glutamate 5-semialdehyde + Nicotinamide adenine dinucleotide phosphate + Phosphate ⇌ N-Acetyl-L-glutamyl 5-phosphate + H+ + Nicotinamide adenine dinucleotide phosphate - reduced in the cytosol. N-acetyl-g-glutamyl-phosphate reductase (EC 1.2.1.38), no gene assigned.
- N2-Acetyl-L-ornithine + 2-Oxoglutarate ⇌ N-Acetyl-L-glutamate 5-semialdehyde + L-Glutamate in the cytosol. acetylornithine transaminase (EC 2.6.1.11), no gene assigned.
- H2O + Nicotinamide adenine dinucleotide + Succinic semialdehyde → 2 H+ + Nicotinamide adenine dinucleotide - reduced + Succinate in the cytosol. succinate-semialdehyde dehydrogenase NAD (EC 1.2.1.16, 1.2.1.24), no gene assigned.
- H2O + Nicotinamide adenine dinucleotide phosphate + Succinic semialdehyde → 2 H+ + Nicotinamide adenine dinucleotide phosphate - reduced + Succinate in the cytosol. succinate-semialdehyde dehydrogenase NADP (EC 1.2.1.16, 1.2.1.79), no gene assigned.
- 1-Pyrroline-5-carboxylate + 2 H+ + Nicotinamide adenine dinucleotide - reduced → Nicotinamide adenine dinucleotide + L-Proline in the cytosol. pyrroline-5-carboxylate reductase (EC 1.5.1.2, 1.5.99.8), no gene assigned.
- 2 ATP + L-Glutamine + H2O + Bicarbonate → 2 ADP + Carbamoyl phosphate + L-Glutamate + 2 H+ + Phosphate in the cytosol. carbamoyl-phosphate synthase glutamine-hydrolysing (EC 6.3.5.5), no gene assigned.
- Carbamoyl phosphate + Ornithine ⇌ L-Citrulline + H+ + Phosphate in the cytosol. ornithine carbamoyltransferase (EC 2.1.3.3), no gene assigned.
- L-Aspartate + ATP + L-Citrulline → AMP + N omega - L-Arginino succinate + H+ + Diphosphate in the cytosol. argininosuccinate synthase (EC 6.3.4.5), no gene assigned.
- N omega - L-Arginino succinate ⇌ L-Arginine + Fumarate in the cytosol. argininosuccinate lyase (EC 4.3.2.1), no gene assigned.
- L-Arginine + H+ → Agmatine + CO2 in the cytosol. arginine decarboxylase (EC 4.1.1.19), no gene assigned.
- Agmatine + H2O → Putrescine + Urea in the cytosol. _agmatinase (EC 3.5.3.11), no gene assigned.